Pathway: Fatty acid metabolism - Mycolicibacterium anyangense
KEGG pathway many01212
Organism: Mycolicibacterium anyangense (Prokaryotes > Bacteria > Actinomycetota > Mycolicibacterium)
The steps and any description are KEGG's general ones. This genome's genes are matched to them by orthology.
Class: Pathway map

Fatty acid biosynthesis, elongation (module M00083, complete in this genome)
(1) Acetyl-[acyl-carrier protein] + Malonyl-[acyl-carrier protein] => Acetoacetyl-[acp]. Acetyl-[acyl-carrier protein] + Malonyl-[acyl-carrier protein] <=> Acetoacetyl-[acp] + CO2 + Acyl-carrier protein (R04355, EC 2.3.1.-). Catalysed by fatty acid synthase, bacteria type: MANY_21770.
(2) Acetoacetyl-[acp] => (3R)-3-Hydroxybutanoyl-[acyl-carrier protein]. (3R)-3-Hydroxybutanoyl-[acyl-carrier protein] + NADP+ <=> Acetoacetyl-[acp] + NADPH + H+ (R04533, EC 1.1.1.100, 2.3.1.-). Catalysed by 3-oxoacyl-[acyl-carrier protein] reductase: MANY_01780, fabG_1 (MANY_04610), fabG_2 (MANY_08930), fabG_4 (MANY_26340), MANY_26920, MANY_30090, fabG_5 (MANY_30820), MANY_32900, MANY_34750, fabG_8 (MANY_39160), MANY_40110, MANY_40960, MANY_41180, fabG4 (MANY_43960), MANY_45410; fatty acid synthase, bacteria type: MANY_21770.
(3) (3R)-3-Hydroxybutanoyl-[acyl-carrier protein] => But-2-enoyl-[acyl-carrier protein]. (3R)-3-Hydroxybutanoyl-[acyl-carrier protein] <=> But-2-enoyl-[acyl-carrier protein] + H2O (R04428, EC 2.3.1.-). Catalysed by fatty acid synthase, bacteria type: MANY_21770.
(4) But-2-enoyl-[acyl-carrier protein] => Butyryl-[acp]. Butyryl-[acp] + NAD+ <=> But-2-enoyl-[acyl-carrier protein] + NADH + H+ (R04429, EC 1.3.1.9, 2.3.1.-). Catalysed by enoyl-[acyl-carrier protein] reductase II: MANY_13420; fatty acid synthase, bacteria type: MANY_21770.
(5) Butyryl-[acp] + Malonyl-[acyl-carrier protein] => 3-Oxohexanoyl-[acp]. Butyryl-[acp] + Malonyl-[acyl-carrier protein] <=> 3-Oxohexanoyl-[acp] + CO2 + Acyl-carrier protein (R04952, EC 2.3.1.-). Catalysed by fatty acid synthase, bacteria type: MANY_21770.
(6) 3-Oxohexanoyl-[acp] => (3R)-3-Hydroxyhexanoyl-[acyl-carrier protein]. (3R)-3-Hydroxyhexanoyl-[acyl-carrier protein] + NADP+ <=> 3-Oxohexanoyl-[acp] + NADPH + H+ (R04953, EC 1.1.1.100, 2.3.1.-). Catalysed by 3-oxoacyl-[acyl-carrier protein] reductase: MANY_01780, fabG_1, fabG_2, fabG_4, MANY_26920, MANY_30090, fabG_5, MANY_32900, MANY_34750, fabG_8, MANY_40110, MANY_40960, MANY_41180, fabG4, MANY_45410; fatty acid synthase, bacteria type: MANY_21770.
(7) (3R)-3-Hydroxyhexanoyl-[acyl-carrier protein] => trans-Hex-2-enoyl-[acp]. (3R)-3-Hydroxyhexanoyl-[acyl-carrier protein] <=> trans-Hex-2-enoyl-[acp] + H2O (R04954, EC 2.3.1.-). Catalysed by fatty acid synthase, bacteria type: MANY_21770.
(8) trans-Hex-2-enoyl-[acp] => Hexanoyl-[acp]. Hexanoyl-[acp] + NAD+ <=> trans-Hex-2-enoyl-[acp] + NADH + H+ (R04955, EC 1.3.1.9, 2.3.1.-). Catalysed by enoyl-[acyl-carrier protein] reductase II: MANY_13420; fatty acid synthase, bacteria type: MANY_21770.
(9) Hexanoyl-[acp] + Malonyl-[acyl-carrier protein] => 3-Oxooctanoyl-[acp]. Hexanoyl-[acp] + Malonyl-[acyl-carrier protein] <=> 3-Oxooctanoyl-[acp] + CO2 + Acyl-carrier protein (R04957, EC 2.3.1.-). Catalysed by fatty acid synthase, bacteria type: MANY_21770.
(10) 3-Oxooctanoyl-[acp] => (3R)-3-Hydroxyoctanoyl-[acyl-carrier protein]. (3R)-3-Hydroxyoctanoyl-[acyl-carrier protein] + NADP+ <=> 3-Oxooctanoyl-[acp] + NADPH + H+ (R04536, EC 1.1.1.100, 2.3.1.-). Catalysed by 3-oxoacyl-[acyl-carrier protein] reductase: MANY_01780, fabG_1, fabG_2, fabG_4, MANY_26920, MANY_30090, fabG_5, MANY_32900, MANY_34750, fabG_8, MANY_40110, MANY_40960, MANY_41180, fabG4, MANY_45410; fatty acid synthase, bacteria type: MANY_21770.
(11) (3R)-3-Hydroxyoctanoyl-[acyl-carrier protein] => trans-Oct-2-enoyl-[acp]. (3R)-3-Hydroxyoctanoyl-[acyl-carrier protein] <=> trans-Oct-2-enoyl-[acp] + H2O (R04537, EC 2.3.1.-). Catalysed by fatty acid synthase, bacteria type: MANY_21770.
(12) trans-Oct-2-enoyl-[acp] => Octanoyl-[acp]. Octanoyl-[acp] + NAD+ <=> trans-Oct-2-enoyl-[acp] + NADH + H+ (R04958, EC 1.3.1.9, 2.3.1.-). Catalysed by enoyl-[acyl-carrier protein] reductase II: MANY_13420; fatty acid synthase, bacteria type: MANY_21770.
(13) Octanoyl-[acp] + Malonyl-[acyl-carrier protein] => 3-Oxodecanoyl-[acp]. Octanoyl-[acp] + Malonyl-[acyl-carrier protein] <=> 3-Oxodecanoyl-[acp] + CO2 + Acyl-carrier protein (R04960, EC 2.3.1.-). Catalysed by fatty acid synthase, bacteria type: MANY_21770.
(14) 3-Oxodecanoyl-[acp] => (3R)-3-Hydroxydecanoyl-[acyl-carrier protein]. (3R)-3-Hydroxydecanoyl-[acyl-carrier protein] + NADP+ <=> 3-Oxodecanoyl-[acp] + NADPH (R04534, EC 1.1.1.100, 2.3.1.-). Catalysed by 3-oxoacyl-[acyl-carrier protein] reductase: MANY_01780, fabG_1, fabG_2, fabG_4, MANY_26920, MANY_30090, fabG_5, MANY_32900, MANY_34750, fabG_8, MANY_40110, MANY_40960, MANY_41180, fabG4, MANY_45410; fatty acid synthase, bacteria type: MANY_21770.
(15) (3R)-3-Hydroxydecanoyl-[acyl-carrier protein] => trans-Dec-2-enoyl-[acp]. (3R)-3-Hydroxydecanoyl-[acyl-carrier protein] <=> trans-Dec-2-enoyl-[acp] + H2O (R04535, EC 2.3.1.-). Catalysed by fatty acid synthase, bacteria type: MANY_21770.
(16) trans-Dec-2-enoyl-[acp] => Decanoyl-[acp]. Decanoyl-[acp] + NAD+ <=> trans-Dec-2-enoyl-[acp] + NADH + H+ (R04961, EC 1.3.1.9, 2.3.1.-). Catalysed by enoyl-[acyl-carrier protein] reductase II: MANY_13420; fatty acid synthase, bacteria type: MANY_21770.
(17) Decanoyl-[acp] + Malonyl-[acyl-carrier protein] => 3-Oxododecanoyl-[acp]. Decanoyl-[acp] + Malonyl-[acyl-carrier protein] <=> 3-Oxododecanoyl-[acp] + CO2 + Acyl-carrier protein (R04963, EC 2.3.1.-). Catalysed by fatty acid synthase, bacteria type: MANY_21770.
(18) 3-Oxododecanoyl-[acp] => (3R)-3-Hydroxydodecanoyl-[acyl-carrier protein]. (3R)-3-Hydroxydodecanoyl-[acyl-carrier protein] + NADP+ <=> 3-Oxododecanoyl-[acp] + NADPH + H+ (R04964, EC 1.1.1.100, 2.3.1.-). Catalysed by 3-oxoacyl-[acyl-carrier protein] reductase: MANY_01780, fabG_1, fabG_2, fabG_4, MANY_26920, MANY_30090, fabG_5, MANY_32900, MANY_34750, fabG_8, MANY_40110, MANY_40960, MANY_41180, fabG4, MANY_45410; fatty acid synthase, bacteria type: MANY_21770.
(19) (3R)-3-Hydroxydodecanoyl-[acyl-carrier protein] => trans-Dodec-2-enoyl-[acp]. (3R)-3-Hydroxydodecanoyl-[acyl-carrier protein] <=> trans-Dodec-2-enoyl-[acp] + H2O (R04965, EC 2.3.1.-). Catalysed by fatty acid synthase, bacteria type: MANY_21770.
(20) trans-Dodec-2-enoyl-[acp] => Dodecanoyl-[acyl-carrier protein]. Dodecanoyl-[acyl-carrier protein] + NAD+ <=> trans-Dodec-2-enoyl-[acp] + NADH + H+ (R04724, EC 1.3.1.9, 2.3.1.-). Catalysed by enoyl-[acyl-carrier protein] reductase II: MANY_13420; fatty acid synthase, bacteria type: MANY_21770.
(21) Dodecanoyl-[acyl-carrier protein] + Malonyl-[acyl-carrier protein] => 3-Oxotetradecanoyl-[acp]. Dodecanoyl-[acyl-carrier protein] + Malonyl-[acyl-carrier protein] <=> 3-Oxotetradecanoyl-[acp] + CO2 + Acyl-carrier protein (R04726, EC 2.3.1.-). Catalysed by fatty acid synthase, bacteria type: MANY_21770.
(22) 3-Oxotetradecanoyl-[acp] => (3R)-3-Hydroxytetradecanoyl-[acyl-carrier protein]. (3R)-3-Hydroxytetradecanoyl-[acyl-carrier protein] + NADP+ <=> 3-Oxotetradecanoyl-[acp] + NADPH + H+ (R04566, EC 1.1.1.100, 2.3.1.-). Catalysed by 3-oxoacyl-[acyl-carrier protein] reductase: MANY_01780, fabG_1, fabG_2, fabG_4, MANY_26920, MANY_30090, fabG_5, MANY_32900, MANY_34750, fabG_8, MANY_40110, MANY_40960, MANY_41180, fabG4, MANY_45410; fatty acid synthase, bacteria type: MANY_21770.
(23) (3R)-3-Hydroxytetradecanoyl-[acyl-carrier protein] => trans-Tetradec-2-enoyl-[acp]. (3R)-3-Hydroxytetradecanoyl-[acyl-carrier protein] <=> trans-Tetradec-2-enoyl-[acp] + H2O (R04568, EC 2.3.1.-). Catalysed by fatty acid synthase, bacteria type: MANY_21770.
(24) trans-Tetradec-2-enoyl-[acp] => Tetradecanoyl-[acp]. Tetradecanoyl-[acp] + NAD+ <=> trans-Tetradec-2-enoyl-[acp] + NADH + H+ (R04966, EC 1.3.1.9, 2.3.1.-). Catalysed by enoyl-[acyl-carrier protein] reductase II: MANY_13420; fatty acid synthase, bacteria type: MANY_21770.
(25) Tetradecanoyl-[acp] + Malonyl-[acyl-carrier protein] => 3-Oxohexadecanoyl-[acp]. Tetradecanoyl-[acp] + Malonyl-[acyl-carrier protein] <=> 3-Oxohexadecanoyl-[acp] + CO2 + Acyl-carrier protein (R04968, EC 2.3.1.-). Catalysed by fatty acid synthase, bacteria type: MANY_21770.
(26) 3-Oxohexadecanoyl-[acp] => (3R)-3-Hydroxypalmitoyl-[acyl-carrier protein]. (3R)-3-Hydroxypalmitoyl-[acyl-carrier protein] + NADP+ <=> 3-Oxohexadecanoyl-[acp] + NADPH + H+ (R04543, EC 1.1.1.100, 2.3.1.-). Catalysed by 3-oxoacyl-[acyl-carrier protein] reductase: MANY_01780, fabG_1, fabG_2, fabG_4, MANY_26920, MANY_30090, fabG_5, MANY_32900, MANY_34750, fabG_8, MANY_40110, MANY_40960, MANY_41180, fabG4, MANY_45410; fatty acid synthase, bacteria type: MANY_21770.
(27) (3R)-3-Hydroxypalmitoyl-[acyl-carrier protein] => trans-Hexadec-2-enoyl-[acp]. (3R)-3-Hydroxypalmitoyl-[acyl-carrier protein] <=> trans-Hexadec-2-enoyl-[acp] + H2O (R04544, EC 2.3.1.-). Catalysed by fatty acid synthase, bacteria type: MANY_21770.
(28) trans-Hexadec-2-enoyl-[acp] => Hexadecanoyl-[acp]. Hexadecanoyl-[acp] + NAD+ <=> trans-Hexadec-2-enoyl-[acp] + NADH + H+ (R04969, EC 1.3.1.9, 2.3.1.-). Catalysed by enoyl-[acyl-carrier protein] reductase II: MANY_13420; fatty acid synthase, bacteria type: MANY_21770.

beta-Oxidation (module M00087, complete in this genome)
(1) Palmitoyl-CoA => trans-Hexadec-2-enoyl-CoA. Palmitoyl-CoA + FAD <=> trans-Hexadec-2-enoyl-CoA + FADH2 (R01279, EC 1.3.3.6, 1.3.8.7, 1.3.8.8). Catalysed by acyl-CoA oxidase: MANY_19630; acyl-CoA dehydrogenase: MANY_00580, MANY_00680, MANY_01790, MANY_08060, MANY_08170, MANY_08770, MANY_21870, MANY_26040, MANY_27600, fadE13 (MANY_29110), MANY_35830, fadE1 (MANY_37000), MANY_42580, MANY_43650, acd_3 (MANY_45160), acd_5 (MANY_51930); long-chain-acyl-CoA dehydrogenase: fadE20 (MANY_07030), MANY_40930.
(2) trans-Hexadec-2-enoyl-CoA <=> (S)-3-Hydroxyhexadecanoyl-CoA. (S)-3-Hydroxyhexadecanoyl-CoA <=> trans-Hexadec-2-enoyl-CoA + H2O (R04738, EC 4.2.1.17). Catalysed by enoyl-CoA hydratase: echA17 (MANY_03260), echA12_2 (MANY_10790), MANY_21400, echA8 (MANY_27370); 3-hydroxyacyl-CoA dehydrogenase / enoyl-CoA hydratase / 3-hydroxybutyryl-CoA epimerase: fadB_1 (MANY_30520).
(3) (S)-3-Hydroxyhexadecanoyl-CoA <=> 3-Oxopalmitoyl-CoA. (S)-3-Hydroxyhexadecanoyl-CoA + NAD+ <=> 3-Oxopalmitoyl-CoA + NADH + H+ (R04737, EC 1.1.1.35). Catalysed by 3-hydroxyacyl-CoA dehydrogenase / enoyl-CoA hydratase / 3-hydroxybutyryl-CoA epimerase: fadB_1.
(4) 3-Oxopalmitoyl-CoA <=> Tetradecanoyl-CoA + Acetyl-CoA. Tetradecanoyl-CoA + Acetyl-CoA <=> CoA + 3-Oxopalmitoyl-CoA (R03991, EC 2.3.1.16). Catalysed by acetyl-CoA acyltransferase: MANY_04890, MANY_32720, MANY_32880, fadA_1 (MANY_01770), MANY_08790, MANY_09490, MANY_22120, MANY_26600, ltp1 (MANY_27630), fadA_3 (MANY_39180).
(5) Tetradecanoyl-CoA => trans-Tetradec-2-enoyl-CoA. Tetradecanoyl-CoA + FAD <=> trans-Tetradec-2-enoyl-CoA + FADH2 (R03990, EC 1.3.3.6, 1.3.8.7, 1.3.8.8). Catalysed by acyl-CoA oxidase: MANY_19630; acyl-CoA dehydrogenase: MANY_00580, MANY_00680, MANY_01790, MANY_08060, MANY_08170, MANY_08770, MANY_21870, MANY_26040, MANY_27600, fadE13, MANY_35830, fadE1, MANY_42580, MANY_43650, acd_3, acd_5; long-chain-acyl-CoA dehydrogenase: fadE20, MANY_40930.
(6) trans-Tetradec-2-enoyl-CoA <=> (S)-3-Hydroxytetradecanoyl-CoA. (S)-3-Hydroxytetradecanoyl-CoA <=> trans-Tetradec-2-enoyl-CoA + H2O (R04740, EC 4.2.1.17). Catalysed by enoyl-CoA hydratase: echA17, echA12_2, MANY_21400, echA8; 3-hydroxyacyl-CoA dehydrogenase / enoyl-CoA hydratase / 3-hydroxybutyryl-CoA epimerase: fadB_1.
(7) (S)-3-Hydroxytetradecanoyl-CoA <=> 3-Oxotetradecanoyl-CoA. (S)-3-Hydroxytetradecanoyl-CoA + NAD+ <=> 3-Oxotetradecanoyl-CoA + NADH (R04739, EC 1.1.1.35). Catalysed by 3-hydroxyacyl-CoA dehydrogenase / enoyl-CoA hydratase / 3-hydroxybutyryl-CoA epimerase: fadB_1.
(8) 3-Oxotetradecanoyl-CoA <=> Lauroyl-CoA + Acetyl-CoA. Lauroyl-CoA + Acetyl-CoA <=> CoA + 3-Oxotetradecanoyl-CoA (R03858, EC 2.3.1.16). Catalysed by acetyl-CoA acyltransferase: MANY_04890, MANY_32720, MANY_32880, fadA_1, MANY_08790, MANY_09490, MANY_22120, MANY_26600, ltp1, fadA_3.
(9) Lauroyl-CoA => 2-trans-Dodecenoyl-CoA. Lauroyl-CoA + FAD <=> 2-trans-Dodecenoyl-CoA + FADH2 (R03857, EC 1.3.3.6, 1.3.8.7, 1.3.8.8). Catalysed by acyl-CoA oxidase: MANY_19630; acyl-CoA dehydrogenase: MANY_00580, MANY_00680, MANY_01790, MANY_08060, MANY_08170, MANY_08770, MANY_21870, MANY_26040, MANY_27600, fadE13, MANY_35830, fadE1, MANY_42580, MANY_43650, acd_3, acd_5; long-chain-acyl-CoA dehydrogenase: fadE20, MANY_40930.
(10) 2-trans-Dodecenoyl-CoA <=> (S)-3-Hydroxydodecanoyl-CoA. (S)-3-Hydroxydodecanoyl-CoA <=> 2-trans-Dodecenoyl-CoA + H2O (R04170, EC 4.2.1.17). Catalysed by enoyl-CoA hydratase: echA17, echA12_2, MANY_21400, echA8; 3-hydroxyacyl-CoA dehydrogenase / enoyl-CoA hydratase / 3-hydroxybutyryl-CoA epimerase: fadB_1.
(11) (S)-3-Hydroxydodecanoyl-CoA <=> 3-Oxododecanoyl-CoA. (S)-3-Hydroxydodecanoyl-CoA + NAD+ <=> 3-Oxododecanoyl-CoA + NADH + H+ (R04741, EC 1.1.1.35). Catalysed by 3-hydroxyacyl-CoA dehydrogenase / enoyl-CoA hydratase / 3-hydroxybutyryl-CoA epimerase: fadB_1.
(12) 3-Oxododecanoyl-CoA <=> Decanoyl-CoA + Acetyl-CoA. Decanoyl-CoA + Acetyl-CoA <=> CoA + 3-Oxododecanoyl-CoA (R04742, EC 2.3.1.16). Catalysed by acetyl-CoA acyltransferase: MANY_04890, MANY_32720, MANY_32880, fadA_1, MANY_08790, MANY_09490, MANY_22120, MANY_26600, ltp1, fadA_3.
(13) Decanoyl-CoA => trans-Dec-2-enoyl-CoA. Decanoyl-CoA + FAD <=> trans-Dec-2-enoyl-CoA + FADH2 (R04754, EC 1.3.3.6, 1.3.8.7, 1.3.8.8). Catalysed by acyl-CoA oxidase: MANY_19630; acyl-CoA dehydrogenase: MANY_00580, MANY_00680, MANY_01790, MANY_08060, MANY_08170, MANY_08770, MANY_21870, MANY_26040, MANY_27600, fadE13, MANY_35830, fadE1, MANY_42580, MANY_43650, acd_3, acd_5; long-chain-acyl-CoA dehydrogenase: fadE20, MANY_40930.
(14) trans-Dec-2-enoyl-CoA <=> (S)-Hydroxydecanoyl-CoA. (S)-Hydroxydecanoyl-CoA <=> trans-Dec-2-enoyl-CoA + H2O (R04744, EC 4.2.1.17). Catalysed by enoyl-CoA hydratase: echA17, echA12_2, MANY_21400, echA8; 3-hydroxyacyl-CoA dehydrogenase / enoyl-CoA hydratase / 3-hydroxybutyryl-CoA epimerase: fadB_1.
(15) (S)-Hydroxydecanoyl-CoA <=> 3-Oxodecanoyl-CoA. Reaction R04743. No gene is listed for this step.
(16) 3-Oxodecanoyl-CoA <=> Octanoyl-CoA + Acetyl-CoA. Octanoyl-CoA + Acetyl-CoA <=> CoA + 3-Oxodecanoyl-CoA (R03778, EC 2.3.1.16). Catalysed by acetyl-CoA acyltransferase: MANY_04890, MANY_32720, MANY_32880, fadA_1, MANY_08790, MANY_09490, MANY_22120, MANY_26600, ltp1, fadA_3.
(17) Octanoyl-CoA => trans-Oct-2-enoyl-CoA. Octanoyl-CoA + FAD <=> trans-Oct-2-enoyl-CoA + FADH2 (R03777, EC 1.3.3.6, 1.3.8.7, 1.3.8.8). Catalysed by acyl-CoA oxidase: MANY_19630; acyl-CoA dehydrogenase: MANY_00580, MANY_00680, MANY_01790, MANY_08060, MANY_08170, MANY_08770, MANY_21870, MANY_26040, MANY_27600, fadE13, MANY_35830, fadE1, MANY_42580, MANY_43650, acd_3, acd_5; long-chain-acyl-CoA dehydrogenase: fadE20, MANY_40930.
(18) trans-Oct-2-enoyl-CoA <=> (S)-3-Hydroxyoctanoyl-CoA. (S)-3-Hydroxyoctanoyl-CoA <=> trans-Oct-2-enoyl-CoA + H2O (R04746, EC 4.2.1.17). Catalysed by enoyl-CoA hydratase: echA17, echA12_2, MANY_21400, echA8; 3-hydroxyacyl-CoA dehydrogenase / enoyl-CoA hydratase / 3-hydroxybutyryl-CoA epimerase: fadB_1.
(19) (S)-3-Hydroxyoctanoyl-CoA <=> 3-Oxooctanoyl-CoA. (S)-3-Hydroxyoctanoyl-CoA + NAD+ <=> 3-Oxooctanoyl-CoA + NADH + H+ (R04745, EC 1.1.1.35). Catalysed by 3-hydroxyacyl-CoA dehydrogenase / enoyl-CoA hydratase / 3-hydroxybutyryl-CoA epimerase: fadB_1.
(20) 3-Oxooctanoyl-CoA <=> Hexanoyl-CoA + Acetyl-CoA. Hexanoyl-CoA + Acetyl-CoA <=> CoA + 3-Oxooctanoyl-CoA (R04747, EC 2.3.1.16). Catalysed by acetyl-CoA acyltransferase: MANY_04890, MANY_32720, MANY_32880, fadA_1, MANY_08790, MANY_09490, MANY_22120, MANY_26600, ltp1, fadA_3.
(21) Hexanoyl-CoA => trans-Hex-2-enoyl-CoA. Hexanoyl-CoA + FAD <=> trans-Hex-2-enoyl-CoA + FADH2 (R04751, EC 1.3.3.6, 1.3.8.1, 1.3.8.7, 1.3.8.8). Catalysed by acyl-CoA oxidase: MANY_19630; butyryl-CoA dehydrogenase: MANY_41000; acyl-CoA dehydrogenase: MANY_00580, MANY_00680, MANY_01790, MANY_08060, MANY_08170, MANY_08770, MANY_21870, MANY_26040, MANY_27600, fadE13, MANY_35830, fadE1, MANY_42580, MANY_43650, acd_3, acd_5; long-chain-acyl-CoA dehydrogenase: fadE20, MANY_40930.
(22) trans-Hex-2-enoyl-CoA <=> (S)-Hydroxyhexanoyl-CoA. (S)-Hydroxyhexanoyl-CoA <=> trans-Hex-2-enoyl-CoA + H2O (R04749, EC 4.2.1.17). Catalysed by enoyl-CoA hydratase: echA17, echA12_2, MANY_21400, echA8; 3-hydroxyacyl-CoA dehydrogenase / enoyl-CoA hydratase / 3-hydroxybutyryl-CoA epimerase: fadB_1.
(23) (S)-Hydroxyhexanoyl-CoA <=> 3-Oxohexanoyl-CoA. (S)-Hydroxyhexanoyl-CoA + NAD+ <=> 3-Oxohexanoyl-CoA + NADH + H+ (R04748, EC 1.1.1.35). Catalysed by 3-hydroxyacyl-CoA dehydrogenase / enoyl-CoA hydratase / 3-hydroxybutyryl-CoA epimerase: fadB_1.
(24) 3-Oxohexanoyl-CoA <=> Butanoyl-CoA + Acetyl-CoA. Acetyl-CoA + Butanoyl-CoA <=> CoA + 3-Oxohexanoyl-CoA (R01177, EC 2.3.1.16, 2.3.1.9). Catalysed by acetyl-CoA C-acetyltransferase: MANY_04680, MANY_04700, MANY_04890, MANY_06710, atoB_1 (MANY_08040), MANY_08440, MANY_08640, MANY_14880, MANY_22580, atoB_2 (MANY_24830), MANY_27330, MANY_29280, MANY_29750, fadA_2 (MANY_30530), MANY_30810, MANY_32460, MANY_32720, MANY_32880, MANY_41010, MANY_43970; acetyl-CoA acyltransferase: MANY_04890, MANY_32720, MANY_32880, fadA_1, MANY_08790, MANY_09490, MANY_22120, MANY_26600, ltp1, fadA_3.
(25) Butanoyl-CoA <=> Crotonoyl-CoA. Butanoyl-CoA + FAD <=> FADH2 + Crotonoyl-CoA (R01175, EC 1.3.3.6, 1.3.8.1, 1.3.8.7). Catalysed by acyl-CoA oxidase: MANY_19630; butyryl-CoA dehydrogenase: MANY_41000; acyl-CoA dehydrogenase: MANY_00580, MANY_00680, MANY_01790, MANY_08060, MANY_08170, MANY_08770, MANY_21870, MANY_26040, MANY_27600, fadE13, MANY_35830, fadE1, MANY_42580, MANY_43650, acd_3, acd_5.
(26) Crotonoyl-CoA <=> (S)-3-Hydroxybutanoyl-CoA. (S)-3-Hydroxybutanoyl-CoA <=> Crotonoyl-CoA + H2O (R03026, EC 4.2.1.17). Catalysed by enoyl-CoA hydratase: echA17, echA12_2, MANY_21400, echA8; 3-hydroxyacyl-CoA dehydrogenase / enoyl-CoA hydratase / 3-hydroxybutyryl-CoA epimerase: fadB_1.
(27) (S)-3-Hydroxybutanoyl-CoA <=> Acetoacetyl-CoA. (S)-3-Hydroxybutanoyl-CoA + NAD+ <=> Acetoacetyl-CoA + NADH + H+ (R01975, EC 1.1.1.35). Catalysed by 3-hydroxyacyl-CoA dehydrogenase / enoyl-CoA hydratase / 3-hydroxybutyryl-CoA epimerase: fadB_1.
(28) Acetoacetyl-CoA <=> Acetyl-CoA. 2 Acetyl-CoA <=> CoA + Acetoacetyl-CoA (R00238, EC 2.3.1.16, 2.3.1.9). Catalysed by acetyl-CoA C-acetyltransferase: MANY_04680, MANY_04700, MANY_04890, MANY_06710, atoB_1, MANY_08440, MANY_08640, MANY_14880, MANY_22580, atoB_2, MANY_27330, MANY_29280, MANY_29750, fadA_2, MANY_30810, MANY_32460, MANY_32720, MANY_32880, MANY_41010, MANY_43970; acetyl-CoA acyltransferase: MANY_04890, MANY_32720, MANY_32880, fadA_1, MANY_08790, MANY_09490, MANY_22120, MANY_26600, ltp1, fadA_3.

Fatty acid biosynthesis, initiation (module M00082, complete in this genome)
(1) Acetyl-CoA => Malonyl-CoA. ATP + Acetyl-CoA + HCO3- <=> ADP + Orthophosphate + Malonyl-CoA (R00742, EC 6.4.1.2). Catalysed by acetyl-CoA carboxylase biotin carboxyl carrier protein: MANY_53200; acetyl-CoA/propionyl-CoA/long-chain acyl-CoA carboxylase, biotin carboxylase, biotin carboxyl carrier protein: MANY_52480; acetyl-CoA/propionyl-CoA carboxylase carboxyl transferase subunit: accD6 (MANY_19090).
(2) Malonyl-CoA => Malonyl-[acyl-carrier protein]. Malonyl-CoA + Acyl-carrier protein <=> CoA + Malonyl-[acyl-carrier protein] (R01626, EC 2.3.1.39, 2.3.1.-). Catalysed by [acyl-carrier-protein] S-malonyltransferase: fabD (MANY_19050), fabD2 (MANY_49240); fatty acid synthase, bacteria type: MANY_21770.
(3) From the substrate of step 1: Acetyl-CoA => Acetyl-[acyl-carrier protein]. Acetyl-CoA + Acyl-carrier protein <=> CoA + Acetyl-[acyl-carrier protein] (R01624, EC 2.3.1.-). Catalysed by fatty acid synthase, bacteria type: MANY_21770.
(4) Acetyl-[acyl-carrier protein] + Malonyl-[acyl-carrier protein] => Acetoacetyl-[acp]. Reaction R04355 (MANY_21770), as in step 1 of module M00083.
* Alternative to steps 3-4: Acetyl-CoA + Malonyl-[acyl-carrier protein] => Acetoacetyl-[acp]. Acetyl-CoA + Malonyl-[acyl-carrier protein] <=> Acetoacetyl-[acp] + CoA + CO2 (R10707, EC 2.3.1.180). Catalysed by 3-oxoacyl-[acyl-carrier-protein] synthase III: MANY_54030.

Further reactions
* (6Z,9Z,12Z,15Z,18Z,21Z)-Tetracosahexaenoyl-CoA => (2E,6Z,9Z,12Z,15Z,18Z,21Z)-Tetracosaheptaenoyl-CoA. (6Z,9Z,12Z,15Z,18Z,21Z)-Tetracosahexaenoyl-CoA + Oxygen <=> (2E,6Z,9Z,12Z,15Z,18Z,21Z)-Tetracosaheptaenoyl-CoA + Hydrogen peroxide (R07934, EC 1.3.3.6). Catalysed by acyl-CoA oxidase: MANY_19630.
* (6Z,9Z,12Z,15Z,18Z)-Tetracosapentaenoyl-CoA => (2E,6Z,9Z,12Z,15Z,18Z)-Tetracosahexaenoyl-CoA. (6Z,9Z,12Z,15Z,18Z)-Tetracosapentaenoyl-CoA + Oxygen <=> (2E,6Z,9Z,12Z,15Z,18Z)-Tetracosahexaenoyl-CoA + Hydrogen peroxide (R07950, EC 1.3.3.6). Catalysed by acyl-CoA oxidase: MANY_19630.
* Hexadecanoic acid => Palmitoyl-CoA. ATP + Hexadecanoic acid + CoA <=> AMP + Palmitoyl-CoA + Diphosphate (R01280, EC 6.2.1.3). Catalysed by long-chain-fatty-acid---CoA ligase: MANY_07620, MANY_08740, MANY_08800, MANY_11720, fadD15 (MANY_18170), MANY_40220, MANY_54210.
* Hexadecanoyl-[acp] => 3-Oxostearoyl-[acp]. Hexadecanoyl-[acp] + Malonyl-[acyl-carrier protein] <=> 3-Oxostearoyl-[acp] + Acyl-carrier protein + CO2 (R07762, EC 2.3.1.-). Catalysed by fatty acid synthase, bacteria type: MANY_21770.
* 3-Oxostearoyl-[acp] => (3R)-3-Hydroxyoctadecanoyl-[acyl-carrier protein]. 3-Oxostearoyl-[acp] + NADPH + H+ <=> (3R)-3-Hydroxyoctadecanoyl-[acyl-carrier protein] + NADP+ (R07763, EC 1.1.1.100, 2.3.1.-). Catalysed by 3-oxoacyl-[acyl-carrier protein] reductase: MANY_01780, fabG_1, fabG_2, fabG_4, MANY_26920, MANY_30090, fabG_5, MANY_32900, MANY_34750, fabG_8, MANY_40110, MANY_40960, MANY_41180, fabG4, MANY_45410; fatty acid synthase, bacteria type: MANY_21770.
* (3R)-3-Hydroxyoctadecanoyl-[acyl-carrier protein] => (2E)-Octadecenoyl-[acp]. (3R)-3-Hydroxyoctadecanoyl-[acyl-carrier protein] <=> (2E)-Octadecenoyl-[acp] + H2O (R07764, EC 2.3.1.-). Catalysed by fatty acid synthase, bacteria type: MANY_21770.
* (2E)-Octadecenoyl-[acp] => Octadecanoyl-[acyl-carrier protein]. (2E)-Octadecenoyl-[acp] + NADH + H+ <=> Octadecanoyl-[acyl-carrier protein] + NAD+ (R07765, EC 1.3.1.9, 2.3.1.-). Catalysed by enoyl-[acyl-carrier protein] reductase II: MANY_13420; fatty acid synthase, bacteria type: MANY_21770.
* Links Octadecanoyl-[acyl-carrier protein] and Oleoyl-[acyl-carrier protein]. Octadecanoyl-[acyl-carrier protein] + 2 Reduced ferredoxin + Oxygen + 2 H+ <=> Oleoyl-[acyl-carrier protein] + 2 Oxidized ferredoxin + 2 H2O (R03370, EC 1.14.19.2). Catalysed by acyl-[acyl-carrier protein] desaturase: MANY_16040, MANY_31030; acyl-[acyl-carrier protein] desaturase: MANY_27090.
* Hexadecanoyl-[acp] => Palmitoyl-CoA. Hexadecanoyl-[acp] + CoA <=> Palmitoyl-CoA + Acyl-carrier protein (R10700, EC 2.3.1.-). Catalysed by fatty acid synthase, bacteria type: MANY_21770.
* Links Stearoyl-CoA and Oleoyl-CoA. Stearoyl-CoA + NADPH + H+ + Oxygen <=> Oleoyl-CoA + NADP+ + 2 H2O (R12048, EC 1.14.19.-). Catalysed by NADPH-dependent stearoyl-CoA 9-desaturase: MANY_41850, MANY_48460, MANY_53080; stearoyl-CoA 9-desaturase NADPH oxidoreductase: MANY_41840, MANY_53070.

Modules complete in this genome
* beta-Oxidation, acyl-CoA synthesis (M00086)
* Fatty acid biosynthesis, initiation (M00082)
* Fatty acid biosynthesis, elongation (M00083)
* beta-Oxidation (M00087)

Related pathways
* Citrate cycle (TCA cycle)
